Path2Models BMID000000142070: Cysteine and methionine metabolism
Organism: Halobacteroides halobius (strain ATCC 35273 / DSM 5150 / MD-1)
24 reactions and 19 genes.
The model assigns no subsystems; reactions are grouped by the KEGG pathway of their KEGG reaction, so a group may be only a fragment of its pathway. Arrows are two-way because the pipeline did not curate directions.

1. ATP:L-aspartate 4-phosphotransferase, EC 2.7.2.4
   ATP + L-aspartate(1-) <=> 4-phosphonato-L-aspartic acid(2-) + ADP  (intracellular)
   Genes: Halha_0723 or Halha_1584
   KEGG R00480

2. L-Aspartate-4-semialdehyde:NADP+ oxidoreductase (phosphorylating), EC 1.2.1.11
   H(+) + 4-phosphonato-L-aspartic acid(2-) + NADPH <=> L-aspartate 4-semialdehyde + NADP(+) + phosphate  (intracellular)
   Genes: Halha_0722
   KEGG R02291

3. L-Homoserine:NAD+ oxidoreductase, EC 1.1.1.3
   H(+) + NADH(2-) + L-aspartate 4-semialdehyde <=> L-homoserine zwitterion + NAD(+)  (intracellular)
   Genes: Halha_1585
   KEGG R01773

4. L-homoserine:NADP+ oxidoreductase, EC 1.1.1.3
   H(+) + L-aspartate 4-semialdehyde + NADPH <=> L-homoserine zwitterion + NADP(+)  (intracellular)
   Genes: Halha_1585
   KEGG R01775

5. Succinyl-CoA:L-homoserine O-succinyltransferase, EC 2.3.1.46
   CoA + O-succinyl-L-homoserinate(1-) <=> L-homoserine zwitterion + succinyl-CoA(5-)  (intracellular)
   Genes: Halha_1658
   KEGG R01777

6. 3-Mercaptolactate:NAD+ oxidoreductase, EC 1.1.1.27
   H(+) + NADH(2-) + 3-mercaptopyruvate <=> NAD(+) + 3-Mercaptolactate  (intracellular)
   Genes: Halha_0300 or Halha_0371
   KEGG R03104

7. Methylthioadenosine methylthioribohydrolase, EC 3.2.2.16, 3.2.2.9
   adenine + 5-S-methyl-5-thio-alpha-D-ribofuranose <=> 5'-S-methyl-5'-thioadenosine + H2O  (intracellular)
   Genes: Halha_0856
   KEGG R01401

8. L-cysteate:2-oxoglutarate aminotransferase, EC 2.6.1.1
   2-oxoglutarate + L-cysteate(1-) <=> 3-sulfonatopyruvate(2-) + L-glutamate  (intracellular)
   Genes: Halha_0382
   KEGG R02433

9. 3-sulfino-L-alanine:2-oxoglutarate aminotransferase, EC 2.6.1.-, 2.6.1.1
   2-oxoglutarate + 3-sulfino-L-alanine <=> 3-sulfinyl-pyruvate + L-glutamate  (intracellular)
   Genes: Halha_0382
   KEGG R02619

10. L-Cysteine:2-oxoglutarate aminotransferase, EC 2.6.1.1, 2.6.1.3
   2-oxoglutarate + L-cysteine zwitterion <=> 3-mercaptopyruvate + L-glutamate  (intracellular)
   Genes: Halha_0382
   KEGG R00895

11. 3-Mercaptopyruvate:cyanide sulfurtransferase, EC 2.8.1.2
   pyruvate + trioxidosulfanidosulfate(1-) <=> 3-mercaptopyruvate + HSO(3)(-)  (intracellular)
   Genes: Halha_1165 or Halha_2186
   KEGG R03105

12. L-cysteine:2-oxoglutarate aminotransferase, EC 2.6.1.1
   2-oxoglutarate + L-cysteine zwitterion <=> 3-mercaptopyruvate + glutamate(1-)  (intracellular)
   Genes: Halha_0382
   KEGG R00896

13. O-acetyl-L-homoserine acetate-lyase (L-homocysteine forming), EC 2.5.1.49
   H(+) + thioredoxin + trioxidosulfanidosulfate(1-) + O-acetyl-L-homoserine zwitterion <=> homocysteine zwitterion + thioredoxin disulfide + acetate + HSO(3)(-)  (intracellular)
   Genes: Halha_1349 or Halha_2340
   KEGG R02026

14. O3-acetyl-L-serine:hydrogen-sulfide 2-amino-2-carboxyethyltransferase, EC 2.5.1.47, 2.5.1.49, 2.5.1.65, 4.2.99.8
   acetate + L-cysteine zwitterion <=> O-acetyl-L-serine zwitterion + hydrogen sulfide  (intracellular)
   Genes: Halha_2345
   KEGG R00897

15. acetyl-CoA:L-serine O-acetyltransferase, EC 2.3.1.30
   CoA + O-acetyl-L-serine zwitterion <=> acetyl-CoA(4-) + L-serine  (intracellular)
   Genes: Halha_0163
   KEGG R00586

16. O-acetyl-L-homoserine:hydrogen sulfide S-(3-amino-3-carboxypropyl)transferase, EC 2.5.1.49, 4.2.99.10, 4.2.99.8
   O-acetyl-L-homoserine zwitterion + hydrogen sulfide <=> homocysteine zwitterion + acetate  (intracellular)
   Genes: Halha_1349 or Halha_2340
   KEGG R01287

17. 5-Methyltetrahydrofolate:L-homocysteine S-methyltransferase, EC 2.1.1.13, 2.1.1.14
   L-methionine zwitterion + (6S)-5,6,7,8-tetrahydrofolate <=> homocysteine zwitterion + 5-methyltetrahydrofolate(2-)  (intracellular)
   Genes: Halha_1312
   KEGG R00946

18. S-(5-deoxy-D-ribos-5-yl)-L-homocysteine homocysteine-lyase [(4S)-4,5-dihydroxypentan-2,3-dione-forming], EC 4.4.1.21
   homocysteine zwitterion + (S)-4,5-dihydroxypentane-2,3-dione <=> S-(5-deoxy-D-ribos-5-yl)-L-homocysteine zwitterion  (intracellular)
   Genes: Halha_0862
   KEGG R01291

19. S-Adenosyl-L-homocysteine homocysteinylribohydrolase, EC 3.2.2.9
   adenine + S-(5-deoxy-D-ribos-5-yl)-L-homocysteine zwitterion <=> S-adenosyl-L-homocysteine + H2O  (intracellular)
   Genes: Halha_0856
   KEGG R00194

20. S-Adenosyl-L-methionine:L-homocysteine S-methyltransferase, EC 2.1.1.-, 2.1.1.10
   H(+) + S-adenosyl-L-homocysteine + L-methionine zwitterion <=> homocysteine zwitterion + S-adenosyl-L-methionine  (intracellular)
   Genes: Halha_1312
   KEGG R00650

21. ATP:L-methionine S-adenosyltransferase, EC 2.5.1.6
   H2O + ATP + L-methionine zwitterion <=> diphosphate(3-) + S-adenosyl-L-methionine + phosphate  (intracellular)
   Genes: Halha_0869
   KEGG R00177

22. Trimethylaminoacetate:L-homosysteine S-methyltransferase, EC 2.1.1.5
   homocysteine zwitterion + betaine <=> N,N-dimethylglycine zwitterion + L-methionine zwitterion  (intracellular)
   Genes: Halha_1312
   KEGG R02821

23. 5-Methyltetrahydropteroyltri-L-glutamate:L-homocysteine S-methyltransferase, EC 2.1.1.14
   homocysteine zwitterion + 5-methyltetrahydropteroyltri-L-glutamate(4-) <=> tetrahydropteroyltri-L-glutamate(4-) + L-methionine zwitterion  (intracellular)
   Genes: Halha_1312
   KEGG R04405

24. 3-Sulfino-L-alanine 4-carboxy-lyase, EC 4.1.1.12
   H(+) + 3-sulfino-L-alanine <=> L-alanine zwitterion + sulfur dioxide  (intracellular)
   Genes: Halha_1158
   KEGG R00863